A KEGG organism pathway
Organism: Bradyrhizobium sp. BWA-3-5 (Prokaryotes > Bacteria > Alphaproteobacteria > Bradyrhizobium)
Derived from the reference map by orthology, which does not show that the pathway is active here.
Only part of this genome's gene assignments is listed here.

Reactions
- dTDP-4-oxo-6-deoxy-D-glucose => dTDP-3,4-dioxo-2,6-dideoxy-D-glucose. dTDP-4-oxo-6-deoxy-D-glucose <=> dTDP-3,4-dioxo-2,6-dideoxy-D-glucose + H2O (R05518, EC 4.2.1.159). Catalysed by dTDP-4-dehydro-6-deoxy-alpha-D-glucopyranose 2,3-dehydratase: RX331_10950.
- dTDP-glucose => dTDP-4-oxo-6-deoxy-D-glucose. dTDP-glucose <=> dTDP-4-oxo-6-deoxy-D-glucose + H2O (R06513, EC 4.2.1.46). Catalysed by dTDP-glucose 4,6-dehydratase: rfbB (RX331_10965).

This pathway is Polyketide sugar unit biosynthesis - Bradyrhizobium sp. BWA-3-5.
KEGG pathway brab00523
Class: Metabolism > Metabolism of terpenoids and polyketides
